One subsystem of Generic genome-scale metabolic model of Homo sapiens (QuantitativeBiology/ai-hackathon-humangem), a genome-scale metabolic model of Homo sapiens: 15 reactions and 10 genes.

reaction | equation | compartment | EC | gene rule | PMID
hydroxide to dehydroascorbic acid conversion | hydroxide + monodehydroascorbate => dehydroascorbic acid + H2O | cytosol | - | - | 11160563
ascorbate to dehydroascorbic acid conversion | ascorbate + lipoic acid <=> dehydroascorbic acid + dihydrolipoate | cytosol | 1.8.5.- | - | 11160563
glutaredoxin (dehydroascorbic acid) | dehydroascorbic acid + H+ + NADPH => ascorbate + NADP+ | cytosol | - | GLRX2 or GLRX | -
ascorbate to dehydroascorbic acid conversion | ascorbate + 2 H+ + 2 O2- => dehydroascorbic acid + 2 H2O2 | cytosol | - | - | -
glutathione:dehydroascorbate oxidoreductase | dehydroascorbic acid + 2 GSH => ascorbate + GSSG | cytosol | - | - | -
L-Dehydroascorbate lactonohydrolase | dehydroascorbic acid + H2O => 2,3-diketo-L-gulonate | cytosol | - | - | -
2,3-diketo-L-gulonate decarboxylation | 2,3-diketo-L-gulonate + H2O => CO2 + L-lyxonate | cytosol | - | - | -
2,3-diketo-L-gulonate decarboxylation | 2,3-diketo-L-gulonate + H2O => CO2 + L-xylonate | cytosol | - | - | -
2,3-diketo-L-gulonate to oxalate conversion | 2,3-diketo-L-gulonate + H2O2 => 2 H+ + oxalate + threonate | cytosol | - | - | -
2,3-diketo-L-gulonate hydrolysis | 2,3-diketo-L-gulonate + H2O => H+ + L-erythrulose + oxalate | cytosol | - | - | -
sterol esterase (lipoyllysine) | H2O + lipoyllysine <=> lipoic acid + lysine | cytosol | 3.1.1.13 | LIPA or CEL | 2502979
D-glucurono-6,3-lactone hydrolysis | D-glucurono-6,3-lactone + H2O <=> glucuronate + H+ | endoplasmic reticulum | - | - | -
L-Gulono-1,4-lactone lactonohydrolase | H2O + L-gulono-1,4-lactone <=> H+ + L-gulonate | endoplasmic reticulum | 3.1.1.17 | RGN | -
D-glucurono-6,3-lactone reduction | D-glucurono-6,3-lactone + H+ + NADPH <=> L-gulono-1,4-lactone + NADP+ | cytosol | - | - | -
D-Glucuronolactone:NAD+ oxidoreductase | D-glucurono-6,3-lactone + 2 H2O + NAD+ => D-glucarate + 3 H+ + NADH | cytosol | 1.2.1.3 | ALDH3A2 or ALDH2 or ALDH1B1 or ALDH9A1 or ALDH7A1 | -

Genes: GLRX2, GLRX, LIPA, CEL, RGN, ALDH3A2, ALDH2, ALDH1B1, ALDH9A1, ALDH7A1

Subsystem: Ascorbate and aldarate metabolism